AAA027J17_SEED_model (joshamilton/Hamilton_acI_2017): Terpenoid backbone biosynthesis
Organism: an organism or community that the file does not name
10 reactions and 6 genes.
The model file names no subsystems; reactions are grouped by the subsystem or pathway that their identifiers have in BiGG, VMH, KEGG or MetaCyc, so a group may be only a fragment of its pathway.

1. ATP: 4-(Cytidine 5'-diphospho)-2-C-methyl-D-erythritol, EC 2.7.1.148
   4--cytidine5-diphospho-2-C-methyl-D-erythritol + ATP ⇌ 2-phospho-4--cytidine5-diphospho-2-C-methyl-D-erythritol + ADP  (cytosol_0)
   Genes: AAA027J17_CDS_1419

2. 2-Phospho-4-(cytidine 5'-diphospho)-2-C-methyl-D-erythritol, EC 4.6.1.12
   2-phospho-4--cytidine5-diphospho-2-C-methyl-D-erythritol ⇌ 2-C-methyl-D-erythritol2-4-cyclodiphosphate + CMP  (cytosol_0)
   Genes: AAA027J17_CDS_1777

3. isopentenyl-diphosphate:NAD(P)+ oxidoreductase, EC 1.17.1.2
   H+ + 1-Hydroxy-2-methyl-2-butenyl 4-diphosphate + NADPH → Isopentenyldiphosphate + NADP + H2O  (cytosol_0)
   Genes: AAA027J17_CDS_1854

4. trans,trans-Farnesyl-diphosphate:isopentenyl-diphosphate, EC 2.5.1.29
   Isopentenyldiphosphate + Farnesyldiphosphate → Geranylgeranyl diphosphate + PPi  (cytosol_0)
   Genes: AAA027J17_CDS_1736 or AAA027J17_CDS_1241

5. Geranyl-diphosphate:isopentenyl-diphosphate geranyltrans-transferase, EC 2.5.1.1
   Isopentenyldiphosphate + Geranyldiphosphate → PPi + Farnesyldiphosphate  (cytosol_0)
   Genes: AAA027J17_CDS_1736 or unknown genes and AAA027J17_CDS_1241 and unknown gene)

6. Dimethylallyl-diphosphate:isopentenyl-diphosphate, EC 2.5.1.1
   Isopentenyldiphosphate + DMAPP → PPi + Geranyldiphosphate  (cytosol_0)
   Genes: unknown genes and AAA027J17_CDS_1241 and unknown gene

7. dimethyallyl diphosphate:NADP+ oxidoreductase, EC 1.17.1.2
   H+ + 1-Hydroxy-2-methyl-2-butenyl 4-diphosphate + NADPH → NADP + H2O + DMAPP  (cytosol_0)
   Genes: AAA027J17_CDS_1854

8. 1-Deoxy-D-xylulose-5-phosphate isomeroreductase, EC 1.1.1.267
   NADP + 2-C-methyl-D-erythritol4-phosphate ⇌ H+ + 1-deoxy-D-xylulose5-phosphate + NADPH  (cytosol_0)
   Genes: AAA027J17_CDS_1941

9. 1-hydroxy-2-methyl-2-(E)-butenyl 4-diphosphate reductase (ipdp), EC 1.17.1.2
   H+ + NADH + 1-Hydroxy-2-methyl-2-butenyl 4-diphosphate → Isopentenyldiphosphate + H2O + NAD  (cytosol_0)
   Genes: AAA027J17_CDS_1854

10. 1-hydroxy-2-methyl-2-(E)-butenyl 4-diphosphate reductase (dmpp), EC 1.17.1.2
   H+ + NADH + 1-Hydroxy-2-methyl-2-butenyl 4-diphosphate → H2O + NAD + DMAPP  (cytosol_0)
   Genes: AAA027J17_CDS_1854

Genes: AAA027J17_CDS_1777, AAA027J17_CDS_1736, AAA027J17_CDS_1241, AAA027J17_CDS_1419, AAA027J17_CDS_1854, AAA027J17_CDS_1941